One subsystem of KP (mendessoares/MMinte), a genome-scale metabolic model of Klebsiella pneumoniae subsp. pneumoniae MGH 78578: 3 reactions and 2 genes.
The model file names no subsystems; reactions are grouped by the subsystem or pathway that their identifiers have in BiGG, VMH, KEGG or MetaCyc, so a group may be only a fragment of its pathway.

1. aminopropanol dehydrogenase
   Aminoacetone + H+ + NADH => 1-Aminopropan-2-ol + NAD+  (cytosol)

2. L-allo-Threonine Aldolase
   athr-L => Acetaldehyde + Glycine  (cytosol)
   Genes: KPN_00903 or KPN_02876

3. Threonine aldolase
   thr-L => Acetaldehyde + Glycine  (cytosol)
   Genes: KPN_02876 or KPN_00903

Genes: KPN_00903, KPN_02876

Subsystem: Glycine, serine, alanine, and threonine metabolism